Solarfood_original (AzizBenA/iABA974_SoF1_GEM): Purine and Pyrimidine Biosynthesis
Organism: an organism or community that the file does not name
23 reactions and 19 genes.
The model file names no subsystems; reactions are grouped by the subsystem or pathway that their identifiers have in BiGG, VMH, KEGG or MetaCyc, so a group may be only a fragment of its pathway.

reaction | equation | compartment | EC | gene rule | PMID
Adenylosuccinate synthase | L-Aspartate + GTP + IMP -> N6-(1,2-Dicarboxyethyl)-AMP + GDP + 2 H+ + Phosphate | cytosol | 6.3.4.4 | AAFOLC_02965 | -
Adenylsuccinate lyase | N6-(1,2-Dicarboxyethyl)-AMP <-> AMP + Fumarate | cytosol | 4.3.2.2 | AAFOLC_14485 | -
Adenylosuccinate lyase | (S)-2-[5-Amino-1-(5-phospho-D-ribosyl)imidazole-4-carboxamido]succinate <-> 5-Amino-1-(5-Phospho-D-ribosyl)imidazole-4-carboxamide + Fumarate | cytosol | 4.3.2.2 | AAFOLC_14485 | -
Phosphoribosylaminoimidazolecarboxamide formyltransferase | 10-Formyltetrahydrofolate + 5-Amino-1-(5-Phospho-D-ribosyl)imidazole-4-carboxamide <-> 5-Formamido-1-(5-phospho-D-ribosyl)imidazole-4-carboxamide + 5,6,7,8-Tetrahydrofolate | cytosol | 2.1.2.3 | AAFOLC_02950 | -
IMP cyclohydrolase | H2O + IMP <-> 5-Formamido-1-(5-phospho-D-ribosyl)imidazole-4-carboxamide | cytosol | 2.1.2.3, 3.5.4.10 | AAFOLC_02950 | -
Phosphoribosylglycinamide formyltransferase | 10-Formyltetrahydrofolate + N1-(5-Phospho-D-ribosyl)glycinamide <-> N2-Formyl-N1-(5-phospho-D-ribosyl)glycinamide + H+ + 5,6,7,8-Tetrahydrofolate | cytosol | 2.1.2.2 | AAFOLC_01375 | -
Phosphoribosylformylglycinamidine synthase | ATP + N2-Formyl-N1-(5-phospho-D-ribosyl)glycinamide + L-Glutamine + H2O -> ADP + 2-(Formamido)-N1-(5-phospho-D-ribosyl)acetamidine + L-Glutamate + 2 H+ + Phosphate | cytosol | 6.3.5.3 | AAFOLC_14465 | -
Phosphoribosylaminoimidazole synthase | ATP + 2-(Formamido)-N1-(5-phospho-D-ribosyl)acetamidine -> ADP + 5-amino-1-(5-phospho-D-ribosyl)imidazole + H+ + Phosphate | cytosol | 6.3.3.1 | AAFOLC_01380 | -
Phosphoribosylaminoimidazole carboxylase | 5-amino-1-(5-phospho-D-ribosyl)imidazole + ATP + Bicarbonate -> 5-phosphoribosyl-5-carboxyaminoimidazole + ADP + H+ + Phosphate | cytosol | 6.3.4.18 | AAFOLC_09195 | -
Phosphoribosylaminoimidazole carboxylase (mutase rxn) | 5-amino-1-(5-phospho-D-ribosyl)imidazole-4-carboxylate <-> 5-phosphoribosyl-5-carboxyaminoimidazole | cytosol | 5.4.99.18 | AAFOLC_09200 | -
Fumarate dependent DHORD | (S)-Dihydroorotate + Fumarate -> Orotate + Succinate | cytosol | 1.3.98.1 | - | -
Orotate phosphoribosyltransferase | Orotidine 5'-phosphate + Diphosphate <-> Orotate + 5-Phospho-alpha-D-ribose 1-diphosphate | cytosol | 2.4.2.10 | AAFOLC_02440 | -
Glutamine phosphoribosyldiphosphate amidotransferase | L-Glutamine + H2O + 5-Phospho-alpha-D-ribose 1-diphosphate -> L-Glutamate + Diphosphate + 5-Phospho-beta-D-ribosylamine | cytosol | 2.4.2.14 | AAFOLC_09225 | -
Phosphoribosylglycinamide synthase | ATP + Glycine + 5-Phospho-beta-D-ribosylamine <-> ADP + N1-(5-Phospho-D-ribosyl)glycinamide + H+ + Phosphate | cytosol | 6.3.4.13 | AAFOLC_08280 | -
Aspartate carbamoyltransferase | L-Aspartate + Carbamoyl phosphate -> N-Carbamoyl-L-aspartate + H+ + Phosphate | cytosol | 2.1.3.2 | AAFOLC_13070 | -
Dihydroorotase | (S)-Dihydroorotate + H2O <-> N-Carbamoyl-L-aspartate + H+ | cytosol | 3.5.2.3 | AAFOLC_11165 | -
CTP synthase (glutamine) | ATP + L-Glutamine + H2O + UTP -> ADP + CTP + L-Glutamate + 2 H+ + Phosphate | cytosol | 6.3.4.2 | AAFOLC_15605 | -
IMP dehydrogenase | H2O + IMP + Nicotinamide adenine dinucleotide -> H+ + Nicotinamide adenine dinucleotide - reduced + Xanthosine 5'-phosphate | cytosol | 1.1.1.205 | AAFOLC_04905 | -
GMP synthase | ATP + Ammonium + Xanthosine 5'-phosphate -> AMP + GMP + 2 H+ + Diphosphate | cytosol | 6.3.5.2 | AAFOLC_08880 | -
Guanylate kinase  GMPdATP | DATP + GMP <-> DADP + GDP | cytosol | 2.7.4.8 | AAFOLC_04925 | -
GMP synthase | ATP + L-Glutamine + H2O + Xanthosine 5'-phosphate -> AMP + L-Glutamate + GMP + 2 H+ + Diphosphate | cytosol | 6.3.5.2 | AAFOLC_08880 | -
Orotidine-5'-phosphate decarboxylase | H+ + Orotidine 5'-phosphate -> CO2 + UMP | cytosol | 4.1.1.23 | AAFOLC_05775 | -
Phosphoribosylaminoimidazolesuccinocarboxamide synthase | 5-amino-1-(5-phospho-D-ribosyl)imidazole-4-carboxylate + L-Aspartate + ATP -> (S)-2-[5-Amino-1-(5-phospho-D-ribosyl)imidazole-4-carboxamido]succinate + ADP + H+ + Phosphate | cytosol | 6.3.2.6 | AAFOLC_14445 | -